Reactions with no subsystem in an organism or community that the file does not name
Subsystem of SRR9219915.asm1 (Gibbons-Lab/2021_microbiome_course_data), a genome-scale metabolic model of an organism or community that the file does not name. It holds 46 reactions and 29 genes.

reaction | equation | compartment | EC | gene rule | PMID
Aryl alcohol dehydrogenase | NADH + Phenylacetaldehyde <-> NAD+ + Phenylethyl alcohol | cytosol | - | k141_27_188 | -
Acetyl diaminopimelate deacetylase | N6 Acetyl LL 2 6 diaminoheptanedioate + H2O + H+ -> LL-2,6-Diaminoheptanedioate + Acetate | cytosol | - | k141_9_20 | -
Metb1 (rev) | O Acetyl L homoserine + L-Cysteine <-> Acetate + L-Cystathionine + H+ | cytosol | - | k141_27_528 | -
Phosphomethylpyrimidine synthase | 5-amino-1-(5-phospho-D-ribosyl)imidazole + S-Adenosyl-L-methionine -> 4-Amino-2-methyl-5-phosphomethylpyrimidine + Carbon monoxide + 5'-Deoxyadenosine + Formate + H+ + L-Methionine | cytosol | - | k141_27_230 | -
4-amino-5-hydroxymethyl-2-methylpyrimidine 5-phosphotransferase (ATP) | 4-Amino-2-methyl-5-phosphomethylpyrimidine + ATP -> 2-Methyl-4-amino-5-hydroxymethylpyrimidine diphosphate + ADP + H+ | cytosol | - | - | -
Biomass reaction | 0.000223 10-Formyltetrahydrofolate + 0.513689 L-Alanine + 0.000223 S-Adenosyl-L-methionine + 0.295792 L-Arginine + 0.241055 L-Asparagine + 0.241055 L-Aspartate + 54.1248 ATP + 0.005205 Calcium + 0.005205 Chloride + 0.000576 CoA + 0.0001 Co2+ + 0.133508 CTP + 0.000709 Copper + 0.09158 L-Cysteine + 0.026166 DATP + 0.027017 DCTP + 0.027017 DGTP + 0.026166 DTTP + 0.000223 FAD + 0.006715 Fe2+ + 0.007808 Iron (Fe3+) + 0.26316 L-Glutamine + 0.26316 L-Glutamate + 0.612638 Glycine + 0.215096 GTP + 48.6015 H2O + 0.094738 L-Histidine + 0.290529 L-Isoleucine + 0.195193 Potassium + 0.450531 L-Leucine + 0.343161 L-Lysine + 0.153686 L-Methionine + 0.008675 Magnesium + 0.000223 5,10-Methylenetetrahydrofolate + 0.000691 Manganese + 0.0001 Menaquinol 8 + 0.001831 NAD+ + 0.000447 NADP+ + 0.185265 L-Phenylalanine + 0.221055 L-Proline + 0.000223 Pyridoxal 5'-phosphate + 0.000223 Riboflavin C17H20N4O6 + 0.215792 L-Serine + 0.004338 Sulfate + 0.000223 5,6,7,8-Tetrahydrofolate + 0.000223 Thiamine diphosphate + 0.253687 L-Threonine + 0.056843 L-Tryptophan + 0.137896 L-Tyrosine + 0.1 Undecaprenyl-diphospho-N-acetylmuramoyl-(N-acetylglucosamine)-L-ala-D-glu-meso-2,6-diaminopimeloyl-D-ala-D-ala + 0.144104 UTP + 0.423162 L-Valine + 0.000341 Zinc -> 53.95 ADP + 53.95 H+ + 53.9457 Phosphate + 0.773903 Diphosphate | cytosol | - | - | -
Phosphoribosylaminoimidazole carboxylase | 5-amino-1-(5-phospho-D-ribosyl)imidazole + ATP + CO2 + H2O -> 5-Carboxyamino-1-(5-phospho-D-ribosyl)imidazole + ADP + 2 H+ + Phosphate | cytosol | - | k141_27_516 | -
Phosphoribosylaminoimidazole carboxymutase | 5-Carboxyamino-1-(5-phospho-D-ribosyl)imidazole -> 5-amino-1-(5-phospho-D-ribosyl)imidazole-4-carboxylate | cytosol | - | k141_27_517 | -
Anthranilate synthase (NH3) | Chorismate + Ammonia -> Anthranilate + H2O + Pyruvate | cytosol | - | k141_17_36 and k141_27_108 | -
Pyruvate acetaldehydetransferase (decarboxylating) | 2 H+ + Pyruvate + Thiamine diphosphate -> 2-(alpha-Hydroxyethyl)thiamine diphosphate + CO2 | cytosol | - | k141_17_235 and k141_17_236 | -
2-aceto-2-hydroxybutanoate synthase | 2-(alpha-Hydroxyethyl)thiamine diphosphate + 2-Oxobutanoate -> (S)-2-Aceto-2-hydroxybutanoate + H+ + Thiamine diphosphate | cytosol | - | k141_17_235 and k141_17_236 | -
PDC | 2-(alpha-Hydroxyethyl)thiamine diphosphate <-> Acetaldehyde + Thiamine diphosphate | cytosol | - | - | -
Acetolactate synthase | 2-(alpha-Hydroxyethyl)thiamine diphosphate + Pyruvate -> (S)-2-Acetolactate + H+ + Thiamine diphosphate | cytosol | - | k141_17_235 and k141_17_236 | -
L-asparaginase | L-Asparagine + H2O -> L-Aspartate + H+ + Ammonia | cytosol | - | k141_9_211 | -
CTP synthase (NH3) | ATP + Ammonia + UTP -> ADP + CTP + H+ + Phosphate | cytosol | - | k141_27_295 | -
Cysteine lyase (nadph) | L-Cysteine + H+ + NADPH -> L-Alanine + Hydrogen sulfide + NADP+ | cytosol | - | k141_27_290 | -
Diaminohydroxyphosphoribosylaminopyrimidine deaminase | 2 5 Diamino 6 hydroxy 4 5 phosphoribosylamino pyrimidine + H2O -> 5-Amino-6-(5'-phosphoribosylamino)uracil + Ammonia | cytosol | - | k141_17_446 | -
FGFT | N2-Formyl-N1-(5-phospho-D-ribosyl)glycinamide + 2 H+ + 5,6,7,8-Tetrahydrofolate -> N1-(5-Phospho-D-ribosyl)glycinamide + H2O + 5,10-Methenyltetrahydrofolate | cytosol | - | k141_27_500 | -
Flavodoxin reductase (NADPH) | Flavodoxin (oxidized) - obsolete + H+ + NADPH -> Flavodoxin (reduced) - obsolete + NADP+ | cytosol | 1.19.1.1 | - | -
Aldose 1 epimerase | D-Galactose <-> Alpha D galactose | cytosol | - | - | -
Galactokinase | Alpha D galactose + ATP -> ADP + Alpha-D-Galactose 1-phosphate + H+ | cytosol | - | k141_28_20 | -
Glutamine synthetase | ATP + L-Glutamate + Ammonia -> ADP + L-Glutamine + Phosphate | cytosol | - | k141_27_39 | -
Glutamyl tRNA synthetase | ATP + L-Glutamate + TRNA (Glu) -> AMP + L-Glutamyl-tRNA(Glu) + Diphosphate | cytosol | - | k141_17_195 | -
Glycine oxidase | Glycine + H2O + O2 -> Glyoxylate + Hydrogen peroxide + H+ + Ammonia | cytosol | - | k141_17_89 | -
Glutaredoxin reductase | Glutaredoxin (oxidized) + 2 Reduced glutathione -> Glutaredoxin (reduced) + Oxidized glutathione | cytosol | 1.8.4.2 | - | -
Carboxylic acid dissociation | H+ + Bicarbonate <-> Carbonic acid | cytosol | - | none (spontaneous) | -
Histidinol dehydrogenase | L-Histidinol + NAD+ -> 2 H+ + L-Histidinal + NADH | cytosol | - | k141_9_161 | -
Histidinal dehydrogenase | H2O + L-Histidinal + NAD+ -> H+ + L-Histidine + NADH | cytosol | - | k141_9_161 | -
Hydroxymethylbilane synthase | H2O + 4 Porphobilinogen -> 4 H+ + Hydroxymethylbilane + 4 Ammonia | cytosol | - | - | -
2C-methyl-D-erythritol 2,4 cyclodiphosphate dehydratase (FRDX) | 2-C-methyl-D-erythritol 2,4-cyclodiphosphate + 2 Reduced ferredoxin + H+ -> 2 Oxidized ferredoxin + 1-hydroxy-2-methyl-2-(E)-butenyl 4-diphosphate + H2O | cytosol | - | k141_9_196 | -
NADH peroxidase | Hydrogen peroxide + H+ + NADH -> 2 H2O + NAD+ | cytosol | 1.11.1.1 | k141_20_1 or (k141_20_1 and k141_20_2) | -
Prenyl transferase | Farnesyl diphosphate + 4 Isopentenyl diphosphate -> All-trans-Heptaprenyl diphosphate + 4 Diphosphate | cytosol | - | k141_9_49 | -
L-threonine deaminase | L-Threonine -> 2-Oxobutanoate + H+ + Ammonia | cytosol | - | k141_11_4 | -
Tryptophan synthase | C'-(3-Indolyl)-glycerol 3-phosphate -> Glyceraldehyde 3-phosphate + Indole | cytosol | - | k141_27_109 and k141_27_110 | -
Tryptophan synthase | Indole + L-Serine <-> H2O + L-Tryptophan | cytosol | - | k141_27_109 and k141_27_110 | -
Aromatic amino acid aminotransferase phenylalanine | Indolepyruvate + L-Phenylalanine <-> Phenylpyruvate + L-Tryptophan | cytosol | - | k141_20_13 | -
Aromatic amino acid aminotransferase phenylalanine | 4-Methyl-2-oxopentanoate + L-Phenylalanine <-> L-Leucine + Phenylpyruvate | cytosol | - | k141_20_13 | -
Aromatic amino acid aminotransferase tryptophan | 4-Methyl-2-oxopentanoate + L-Tryptophan <-> Indolepyruvate + L-Leucine | cytosol | - | k141_20_13 | -
Aromatic amino acid aminotransferase tryptophan | (S)-3-Methyl-2-oxopentanoate + L-Tryptophan <-> L-Isoleucine + Indolepyruvate | cytosol | - | k141_20_13 | -
Aromatic amino acid aminotransferase phenylalanine | (S)-3-Methyl-2-oxopentanoate + L-Phenylalanine <-> L-Isoleucine + Phenylpyruvate | cytosol | - | k141_20_13 | -
Aromatic amino acid aminotransferase tyrosine | (S)-3-Methyl-2-oxopentanoate + L-Tyrosine <-> 3-(4-Hydroxyphenyl)pyruvate + L-Isoleucine | cytosol | - | k141_20_13 | -
Aromatic amino acid aminotransferase tyrosine | 4-Methyl-2-oxopentanoate + L-Tyrosine <-> 3-(4-Hydroxyphenyl)pyruvate + L-Leucine | cytosol | - | k141_20_13 | -
Aromatic amino acid aminotransferase tyrosine | Phenylpyruvate + L-Tyrosine <-> 3-(4-Hydroxyphenyl)pyruvate + L-Phenylalanine | cytosol | - | k141_20_13 | -
Aromatic amino acid aminotransferase tyrosine | Indolepyruvate + L-Tyrosine <-> 3-(4-Hydroxyphenyl)pyruvate + L-Tryptophan | cytosol | - | k141_20_13 | -
L-phenylalanine oxidoreductase (decarboxylating) | O2 + L-Phenylalanine -> CO2 + H2O + 2 Phenylacetamide | cytosol | - | - | -
Amidase | H2O + 2 Phenylacetamide -> H+ + Ammonia + Phenylacetic acid | cytosol | - | k141_14_52 | -